bin42.fa_assembly.RAST.mdl (vicru93/Community-scale-metabolic-modelling-in-AD): Glutathione metabolism
Organism: an organism or community that the file does not name
3 reactions and 11 genes.
The model file names no subsystems; reactions are grouped by the subsystem or pathway that their identifiers have in BiGG, VMH, KEGG or MetaCyc, so a group may be only a fragment of its pathway.

1. glutathione gamma-glutamylaminopeptidase (rxn00350_c0), EC 3.4.19.13, 2.3.2.2
   H2O + GSH <=> L-Glutamate + Cys-Gly  (cytosol)
   Genes: bin42.fa_assembly.RAST.CDS.611

2. L-Glutamate:L-cysteine gamma-ligase (ADP-forming) (rxn00646_c0), EC 6.3.2.2
   ATP + L-Glutamate + L-Cysteine => ADP + Phosphate + H+ + gamma-Glutamylcysteine  (cytosol)
   Genes: bin42.fa_assembly.RAST.CDS.877 and bin42.fa_assembly.RAST.CDS.877_mRNA

3. L-cysteinylglycine dipeptidase (rxn00650_c0), EC 3.4.11.2, 3.4.13.18, 3.4.11.1, 3.4.11.23, 3.4.13.-
   H2O + Cys-Gly <=> Glycine + L-Cysteine  (cytosol)
   Genes: (bin42.fa_assembly.RAST.CDS.231_mRNA and bin42.fa_assembly.RAST.CDS.231) or (bin42.fa_assembly.RAST.CDS.1652_mRNA and bin42.fa_assembly.RAST.CDS.1652) or (bin42.fa_assembly.RAST.CDS.924 and bin42.fa_assembly.RAST.CDS.683 and bin42.fa_assembly.RAST.CDS.924_mRNA and bin42.fa_assembly.RAST.CDS.683_mRNA)

Genes: bin42.fa_assembly.RAST.CDS.877, bin42.fa_assembly.RAST.CDS.877_mRNA, bin42.fa_assembly.RAST.CDS.231_mRNA, bin42.fa_assembly.RAST.CDS.231, bin42.fa_assembly.RAST.CDS.1652_mRNA, bin42.fa_assembly.RAST.CDS.1652, bin42.fa_assembly.RAST.CDS.924, bin42.fa_assembly.RAST.CDS.683, bin42.fa_assembly.RAST.CDS.924_mRNA, bin42.fa_assembly.RAST.CDS.683_mRNA, bin42.fa_assembly.RAST.CDS.611